Genome-scale metabolic model of Lipomyces starkeyi (LabFisUFV/lista-GEM): Peroxisome
Organism: an organism or community that the file does not name
52 reactions and 18 genes.

1. acetyl-CoA C-acyltransferase (palmitoyl-CoA), EC 2.3.1.16
   3-oxooctadecanoyl-CoA + CoA => acetyl-CoA + palmitoyl-CoA  (peroxisome)
   Genes: ODQ76795.1 or ODQ70042.1 or ODQ74452.1 or ODQ76795.1 or ODQ70042.1 or ODQ73140.1 or ODQ74452.1 or ODQ76795.1
   Note: Included by getModelFromHomology

2. carnitine O-acetyltransferase, EC 2.3.1.7
   (R)-carnitine + acetyl-CoA => CoA + O-acetylcarnitine  (peroxisome)
   Genes: ODQ76496.1
   Note: Included by getModelFromHomology

3. acyl-CoA oxidase (hexadecanoyl-CoA), EC 1.3.3.6
   oxygen + palmitoyl-CoA => hexadec-2-enoyl-CoA + hydrogen peroxide  (peroxisome)
   Genes: ODQ73567.1
   Note: Included by getModelFromHomology

4. acetyl-CoA C-acyltransferase (tetracosanoyl-CoA), EC 2.3.1.16
   3-oxohexacosanoyl-CoA + CoA => acetyl-CoA + tetracosanoyl-CoA  (peroxisome)
   Genes: ODQ76795.1 or ODQ70042.1 or ODQ74452.1 or ODQ76795.1 or ODQ70042.1 or ODQ73140.1 or ODQ74452.1 or ODQ76795.1
   Note: Included by getModelFromHomology

5. acyl-CoA oxidase (tetracosanoyl-CoA), EC 1.3.3.6
   oxygen + tetracosanoyl-CoA => hydrogen peroxide + trans-tetracos-2-enoyl-CoA  (peroxisome)
   Genes: ODQ73567.1
   Note: Included by getModelFromHomology

6. acetyl-CoA C-acyltransferase (myristoyl-CoA), EC 2.3.1.16
   3-oxopalmitoyl-CoA + CoA => acetyl-CoA + myristoyl-CoA  (peroxisome)
   Genes: ODQ76795.1 or ODQ70042.1 or ODQ74452.1 or ODQ76795.1 or ODQ70042.1 or ODQ73140.1 or ODQ74452.1 or ODQ76795.1
   Note: Included by getModelFromHomology

7. acyl-CoA oxidase (tetradecanoyl-CoA), EC 1.3.3.6
   myristoyl-CoA + oxygen => hydrogen peroxide + trans-tetradec-2-enoyl-CoA  (peroxisome)
   Genes: ODQ73567.1
   Note: Included by getModelFromHomology

8. acetyl-CoA C-acyltransferase (lauroyl-CoA), EC 2.3.1.16
   3-oxotetradecanoyl-CoA + CoA => acetyl-CoA + lauroyl-CoA  (peroxisome)
   Genes: ODQ76795.1 or ODQ70042.1 or ODQ74452.1 or ODQ76795.1 or ODQ70042.1 or ODQ73140.1 or ODQ74452.1 or ODQ76795.1
   Note: Included by getModelFromHomology

9. acyl-CoA oxidase (dodecanoyl-CoA), EC 1.3.3.6
   lauroyl-CoA + oxygen => hydrogen peroxide + trans-dodec-2-enoyl-CoA  (peroxisome)
   Genes: ODQ73567.1
   Note: Included by getModelFromHomology

10. acetyl-CoA C-acyltransferase (octanoyl-CoA), EC 2.3.1.16
   3-oxodecanoyl-CoA + CoA => acetyl-CoA + octanoyl-CoA  (peroxisome)
   Genes: ODQ76795.1 or ODQ70042.1 or ODQ74452.1 or ODQ76795.1 or ODQ70042.1 or ODQ73140.1 or ODQ74452.1 or ODQ76795.1
   Note: Included by getModelFromHomology

11. acyl-CoA oxidase (octanoyl-CoA), EC 1.3.3.6
   octanoyl-CoA + oxygen => hydrogen peroxide + trans-oct-2-enoyl-CoA  (peroxisome)
   Genes: ODQ73567.1
   Note: Included by getModelFromHomology

12. acetyl-CoA C-acyltransferase (decanoyl-CoA), EC 2.3.1.16
   3-oxolauroyl-CoA + CoA => acetyl-CoA + decanoyl-CoA  (peroxisome)
   Genes: ODQ76795.1 or ODQ70042.1 or ODQ74452.1 or ODQ76795.1 or ODQ70042.1 or ODQ73140.1 or ODQ74452.1 or ODQ76795.1
   Note: Included by getModelFromHomology

13. acyl-CoA oxidase (decanoyl-CoA), EC 1.3.3.6
   decanoyl-CoA + oxygen => hydrogen peroxide + trans-dec-2-enoyl-CoA  (peroxisome)
   Genes: ODQ73567.1
   Note: Included by getModelFromHomology

14. acyl-CoA oxidase (hexacosanoyl-CoA), EC 1.3.3.6
   hexacosanoyl-CoA + oxygen => hydrogen peroxide + trans-hexacos-2-enoyl-CoA  (peroxisome)
   Genes: ODQ73567.1
   Note: Included by getModelFromHomology

15. alanine glyoxylate aminotransferase, EC 2.6.1.44
   glyoxylate + L-alanine => L-glycine + pyruvate  (cytoplasm)
   Genes: ODQ70843.1
   Note: Included by getModelFromHomology

16. carnitine O-acetyltransferase, EC 2.3.1.7
   (R)-carnitine + acetyl-CoA => CoA + O-acetylcarnitine  (cytoplasm)
   Genes: ODQ72430.1
   Note: Included by getModelFromHomology

17. carnitine O-acetyltransferase, EC 2.3.1.7
   CoA + O-acetylcarnitine => (R)-carnitine + acetyl-CoA  (mitochondrion)
   Genes: ODQ76496.1
   Note: Included by getModelFromHomology

18. catalase, EC 1.11.1.6
   2 hydrogen peroxide => 2 H2O + oxygen  (cytoplasm)
   Genes: ODQ71374.1 or ODQ72377.1 or ODQ73170.1
   Note: Included by getModelFromHomology

19. catalase, EC 1.11.1.6
   2 hydrogen peroxide => 2 H2O + oxygen  (peroxisome)
   Genes: ODQ71374.1 or ODQ72377.1 or ODQ73170.1 or ODQ73170.1
   Note: Included by getModelFromHomology

20. isocitrate dehydrogenase (NADP), EC 1.1.1.42
   isocitrate + NADP(+) => 2-oxoglutarate + CO2 + NADPH  (cytoplasm)
   Genes: ODQ71238.1
   Note: Included by getModelFromHomology

21. mevalonate kinase (atp), EC 2.7.1.36
   (R)-mevalonate + ATP => (R)-5-phosphomevalonic acid + ADP + H+  (cytoplasm)
   Genes: ODQ69215.1 or ODQ70612.1 or ODQ72613.1
   Note: Included by getModelFromHomology

22. mevalonate kinase (ctp), EC 2.7.1.36
   (R)-mevalonate + CTP => (R)-5-phosphomevalonic acid + CDP + H+  (cytoplasm)
   Genes: ODQ69215.1 or ODQ70612.1 or ODQ72613.1
   Note: Included by getModelFromHomology

23. mevalonate kinase (gtp), EC 2.7.1.36
   (R)-mevalonate + GTP => (R)-5-phosphomevalonic acid + GDP + H+  (cytoplasm)
   Genes: ODQ69215.1 or ODQ70612.1 or ODQ72613.1
   Note: Included by getModelFromHomology

24. mevalonate kinase (UTP), EC 2.7.1.36
   (R)-mevalonate + UTP => (R)-5-phosphomevalonic acid + H+ + UDP  (cytoplasm)
   Genes: ODQ69215.1 or ODQ70612.1 or ODQ72613.1
   Note: Included by getModelFromHomology

25. NAD diphosphatase, EC 3.6.1.22
   H2O + NAD => AMP + 2 H+ + NMN  (peroxisome)
   Genes: ODQ76182.1
   Note: Included by getModelFromHomology

26. isocitrate dehydrogenase, EC 1.1.1.42
   isocitrate + NADP(+) => 2-oxoglutarate + CO2 + NADPH  (mitochondrion)
   Genes: ODQ71238.1
   Note: Included by getModelFromHomology

27. acyl-CoA oxidase (palmitoleoyl-CoA), EC 1.3.3.6
   oxygen + palmitoleoyl-CoA(4-) => hydrogen peroxide + trans-2,cis-9-hexadecadienoyl-CoA  (peroxisome)
   Genes: ODQ73567.1
   Note: Included by getModelFromHomology

28. acyl-CoA oxidase (oleoyl-CoA), EC 1.3.3.6
   oleoyl-CoA + oxygen => hydrogen peroxide + trans-2,cis-9-octadecadienoyl-CoA  (peroxisome)
   Genes: ODQ73567.1
   Note: Included by getModelFromHomology

29. acetyl-CoA C-acyltransferase (acetyl-CoA), EC 2.3.1.16
   CoA + acetoacetyl-CoA => 2 acetyl-CoA  (peroxisome)
   Genes: ODQ76795.1 or ODQ70042.1 or ODQ74452.1 or ODQ76795.1 or ODQ70042.1 or ODQ73140.1 or ODQ74452.1 or ODQ76795.1
   Note: Included by getModelFromHomology

30. acetyl-CoA C-acyltransferase (butanoyl-CoA), EC 2.3.1.16
   CoA + 3-oxohexanoyl-CoA => acetyl-CoA + butanoyl-CoA  (peroxisome)
   Genes: ODQ76795.1 or ODQ70042.1 or ODQ74452.1 or ODQ76795.1 or ODQ70042.1 or ODQ73140.1 or ODQ74452.1 or ODQ76795.1
   Note: Included by getModelFromHomology

31. acyl-CoA oxidase (butanoyl-CoA), EC 1.3.3.6
   oxygen + butanoyl-CoA => hydrogen peroxide + but-2-enoyl-CoA  (peroxisome)
   Genes: ODQ73567.1
   Note: Included by getModelFromHomology

32. acetyl-CoA C-acyltransferase (hexanoyl-CoA), EC 2.3.1.16
   CoA + 3-oxooctanoyl-CoA => acetyl-CoA + hexanoyl-CoA  (peroxisome)
   Genes: ODQ76795.1 or ODQ70042.1 or ODQ74452.1 or ODQ76795.1 or ODQ70042.1 or ODQ73140.1 or ODQ74452.1 or ODQ76795.1
   Note: Included by getModelFromHomology

33. acyl-CoA oxidase (hexanoyl-CoA), EC 1.3.3.6
   oxygen + hexanoyl-CoA => hydrogen peroxide + trans-hex-2-enoyl-CoA  (peroxisome)
   Genes: ODQ73567.1
   Note: Included by getModelFromHomology

34. acetyl-CoA C-acyltransferase (stearoyl-CoA), EC 2.3.1.16
   CoA + 3-oxoicosanoyl-CoA => acetyl-CoA + stearoyl-CoA  (peroxisome)
   Genes: ODQ76795.1 or ODQ70042.1 or ODQ74452.1 or ODQ76795.1 or ODQ70042.1 or ODQ73140.1 or ODQ74452.1 or ODQ76795.1
   Note: Included by getModelFromHomology

35. acyl-CoA oxidase (octadecanoyl-CoA), EC 1.3.3.6
   oxygen + stearoyl-CoA => hydrogen peroxide + trans-octadec-2-enoyl-CoA  (peroxisome)
   Genes: ODQ73567.1
   Note: Included by getModelFromHomology

36. acetyl-CoA C-acyltransferase (icosanoyl-CoA), EC 2.3.1.16
   CoA + 3-oxodocosanoyl-CoA => acetyl-CoA + icosanoyl-CoA  (peroxisome)
   Genes: ODQ76795.1 or ODQ70042.1 or ODQ74452.1 or ODQ76795.1 or ODQ70042.1 or ODQ73140.1 or ODQ74452.1 or ODQ76795.1
   Note: Included by getModelFromHomology

37. acyl-CoA oxidase (icosanoyl-CoA), EC 1.3.3.6
   oxygen + icosanoyl-CoA => hydrogen peroxide + trans-icos-2-enoyl-CoA  (peroxisome)
   Genes: ODQ73567.1
   Note: Included by getModelFromHomology

38. acetyl-CoA C-acyltransferase (docosanoyl-CoA), EC 2.3.1.16
   CoA + 3-oxotetracosanoyl-CoA => acetyl-CoA + docosanoyl-CoA  (peroxisome)
   Genes: ODQ76795.1 or ODQ70042.1 or ODQ74452.1 or ODQ76795.1 or ODQ70042.1 or ODQ73140.1 or ODQ74452.1 or ODQ76795.1
   Note: Included by getModelFromHomology

39. acyl-CoA oxidase (docosanoyl-CoA), EC 1.3.3.6
   oxygen + docosanoyl-CoA => hydrogen peroxide + trans-docos-2-enoyl-CoA  (peroxisome)
   Genes: ODQ73567.1
   Note: Included by getModelFromHomology

40. acetyl-CoA C-acyltransferase (cis-tetradec-7-enoyl-CoA), EC 2.3.1.16
   CoA + 3-oxo-cis-hexadec-9-enoyl-CoA => acetyl-CoA + cis-tetradec-7-enoyl-CoA  (peroxisome)
   Genes: ODQ76795.1 or ODQ70042.1 or ODQ74452.1 or ODQ76795.1 or ODQ70042.1 or ODQ73140.1 or ODQ74452.1 or ODQ76795.1
   Note: Included by getModelFromHomology

41. acyl-CoA oxidase (cis-tetradec-7-enoyl-CoA), EC 1.3.3.6
   oxygen + cis-tetradec-7-enoyl-CoA => hydrogen peroxide + trans-2,cis-7-tetradecadienoyl-CoA  (peroxisome)
   Genes: ODQ73567.1
   Note: Included by getModelFromHomology

42. acetyl-CoA C-acyltransferase (cis-dodec-5-enoyl-CoA), EC 2.3.1.16
   CoA + 3-oxo-cis-tetradec-7-enoyl-CoA => acetyl-CoA + cis-dodec-5-enoyl-CoA  (peroxisome)
   Genes: ODQ76795.1 or ODQ70042.1 or ODQ74452.1 or ODQ76795.1 or ODQ70042.1 or ODQ73140.1 or ODQ74452.1 or ODQ76795.1
   Note: Included by getModelFromHomology

43. acyl-CoA oxidase (cis-dodec-5-enoyl-CoA), EC 1.3.3.6
   oxygen + cis-dodec-5-enoyl-CoA => hydrogen peroxide + trans-2,cis-5-dodecadienoyl-CoA  (peroxisome)
   Genes: ODQ73567.1
   Note: Included by getModelFromHomology

44. acetyl-CoA C-acyltransferase (cis-dec-3-enoyl-CoA), EC 2.3.1.16
   CoA + 3-oxo-cis-dodec-5-enoyl-CoA => acetyl-CoA + cis-dec-3-enoyl-CoA  (peroxisome)
   Genes: ODQ76795.1 or ODQ70042.1 or ODQ74452.1 or ODQ76795.1 or ODQ70042.1 or ODQ73140.1 or ODQ74452.1 or ODQ76795.1
   Note: Included by getModelFromHomology

45. acetyl-CoA C-acyltransferase (cis-hexadec-7-enoyl-CoA), EC 2.3.1.16
   CoA + 3-oxo-cis-octadec-9-enoyl-CoA => acetyl-CoA + cis-hexadec-7-enoyl-CoA  (peroxisome)
   Genes: ODQ76795.1 or ODQ70042.1 or ODQ74452.1 or ODQ76795.1 or ODQ70042.1 or ODQ73140.1 or ODQ74452.1 or ODQ76795.1
   Note: Included by getModelFromHomology

46. acyl-CoA oxidase (cis-hexadec-7-enoyl-CoA), EC 1.3.3.6
   oxygen + cis-hexadec-7-enoyl-CoA => hydrogen peroxide + trans-2,cis-7-hexadecadienoyl-CoA  (peroxisome)
   Genes: ODQ73567.1
   Note: Included by getModelFromHomology

47. acetyl-CoA C-acyltransferase (cis-tetradec-5-enoyl-CoA), EC 2.3.1.16
   CoA + 3-oxo-cis-hexadec-7-enoyl-CoA => acetyl-CoA + cis-tetradec-5-enoyl-CoA  (peroxisome)
   Genes: ODQ76795.1 or ODQ70042.1 or ODQ74452.1 or ODQ76795.1 or ODQ70042.1 or ODQ73140.1 or ODQ74452.1 or ODQ76795.1
   Note: Included by getModelFromHomology

48. acyl-CoA oxidase (cis-tetradec-5-enoyl-CoA), EC 1.3.3.6
   oxygen + cis-tetradec-5-enoyl-CoA => hydrogen peroxide + trans-2,cis-5-tetradecadienoyl-CoA  (peroxisome)
   Genes: ODQ73567.1
   Note: Included by getModelFromHomology

49. acetyl-CoA C-acyltransferase (cis-dodec-3-enoyl-CoA), EC 2.3.1.16
   CoA + 3-oxo-cis-tetradec-5-enoyl-CoA => acetyl-CoA + cis-dodec-3-enoyl-CoA  (peroxisome)
   Genes: ODQ76795.1 or ODQ70042.1 or ODQ74452.1 or ODQ76795.1 or ODQ70042.1 or ODQ73140.1 or ODQ74452.1 or ODQ76795.1
   Note: Included by getModelFromHomology

50. 2,4-dienoyl-CoA reductase (trans-2,trans-4-dodecadienoyl-CoA), EC 1.3.1.34
   H+ + NADPH + trans-2,trans-4-dodecadienoyl-CoA => NADP(+) + trans-dodec-3-enoyl-CoA  (peroxisome)
   Genes: ODQ70863.1 or ODQ72610.1
   Note: Included by getModelFromHomology

51. isocitrate dehydrogenase (NADP+), peroxisomal, EC 1.1.1.42
   isocitrate + NADP(+) => 2-oxoglutarate + CO2 + NADPH  (peroxisome)
   Genes: ODQ71238.1
   Note: Included by getModelFromHomology

52. 2,4-dienoyl-CoA reductase (trans-2,trans-4-tetradecadienoyl-CoA), EC 1.3.1.34
   H+ + NADPH + trans-2,trans-4-tetradecadienoyl-CoA => NADP(+) + trans-tetradec-3-enoyl-CoA  (peroxisome)
   Genes: ODQ70863.1 or ODQ72610.1
   Note: Included by getModelFromHomology

Genes: ODQ76795.1, ODQ70042.1, ODQ74452.1, ODQ73140.1, ODQ73567.1, ODQ70843.1, ODQ72430.1, ODQ76496.1, ODQ71374.1, ODQ72377.1, ODQ73170.1, ODQ71238.1, ODQ69215.1, ODQ70612.1, ODQ72613.1, ODQ76182.1, ODQ70863.1, ODQ72610.1